Phosphatidylethanolamine Biosynthesis PE(20:4(6Z,8E,10E,14Z)-2OH(5S,12R)/20:0) (SMP0127490, PW129109)

Organism: Homo sapiens
Category: Metabolic

Reactions among these elements
1. Ethanolamine + Adenosine triphosphate => O-Phosphoethanolamine + Adenosine diphosphate + Hydrogen Ion; catalysed by Choline/ethanolamine kinase (CHKA)
2. Cytidine triphosphate + O-Phosphoethanolamine => Pyrophosphate + CDP-ethanolamine; catalysed by Ethanolamine-phosphate cytidylyltransferase (PCYT2)

Proteins
Choline/ethanolamine kinase (CHKB, Q9Y259); Ethanolamine-phosphate cytidylyltransferase (PCYT2, Q99447); PhosphatidylSerine SYnthase; Choline/EthanolaminePhosphoTransferase

Genes in the diagram
CHKA, PTDSS1, PISD, CEPT1

Metabolites
Adenosine diphosphate; Adenosine triphosphate; Carbon dioxide; CDP-ethanolamine; Choline; Cytidine monophosphate; Cytidine triphosphate; Ethanolamine; Hydrogen Ion; L-Serine; O-Phosphoethanolamine; Phosphatidylcholine; Pyrophosphate

Description
Phosphatidylethanolamines (PE) are a class of phospholipids that incorporate a phosphoric acid headgroup into a diacylglycerol backbone. They are the second most abundant phospholipid in eukaryotic cell membranes, and contrary to phosphatidylcholine, it is concentrated with phosphatidylserine in the cell membrane's inner leaflet. In Homo sapiens, there exist two phosphatidylethanolamine biosynthesis pathways. In the visualization, all enzymes that are dark green in colour are membrane-localized. The first pathway synthesizes phosphatidylethanolamine from ethanolamine via the Kennedy pathway. First, the cytosol-localized enzyme choline/ethanolamine kinase catalyzes the conversion of choline into phosphocholine. Second, choline-phosphate cytidylyltransferase, localized to the endoplasmic reticulum membrane, catalyzes the conversion of phosphocholine to CDP-choline. Last, choline/ethanolaminephosphotransferase catalyzes phosphatidylcholine biosynthesis from CDP-choline. It requires either magnesium or manganese ions as cofactors. Phosphatidylethanolamine is also synthesized from phosphatidylserine at the mitochondrial inner membrane by phosphatidylserine decarboxylase. Phosphatidylserine, itself, is synthesized using a base-exchange reaction with phosphatidylcholine. This reaction is catalyzed by phosphatidylserine synthase which is located in the endoplasmic reticulum membrane.

References
PMID 22791820, PMID 10893425, PMID 19915674, PMID 1618328, PMID 16554811, PMID 15489334, PMID 9083101, PMID 14702039